A KEGG organism pathway
Organism: Burkholderia multivorans DDS 15A-1 (Prokaryotes > Bacteria > Betaproteobacteria > Burkholderia)
The steps and any description are KEGG's general ones. This genome's genes are matched to them by orthology.

## Reaction sequence 1
Step 1: D-Glyceraldehyde 3-phosphate + Pyruvate <=> 1-Deoxy-D-xylulose 5-phosphate. Pyruvate + D-Glyceraldehyde 3-phosphate <=> 1-Deoxy-D-xylulose 5-phosphate + CO2 (R05636, EC 2.2.1.7). Catalysed by 1-deoxy-D-xylulose-5-phosphate synthase: dxs (DM80_6390), dxs (DM80_4036).
Step 2: 1-Deoxy-D-xylulose 5-phosphate => 2-C-Methyl-D-erythritol 4-phosphate. 2-C-Methyl-D-erythritol 4-phosphate + NADP+ <=> 1-Deoxy-D-xylulose 5-phosphate + NADPH + H+ (R05688, EC 1.1.1.267). Catalysed by 1-deoxy-D-xylulose-5-phosphate reductoisomerase: dxr (DM80_2962).
Step 3: 2-C-Methyl-D-erythritol 4-phosphate => 4-(Cytidine 5'-diphospho)-2-C-methyl-D-erythritol. 2-C-Methyl-D-erythritol 4-phosphate + CTP <=> 4-(Cytidine 5'-diphospho)-2-C-methyl-D-erythritol + Diphosphate (R05633, EC 2.7.7.60). Catalysed by 2-C-methyl-D-erythritol 4-phosphate cytidylyltransferase: ispD (DM80_3029).
Step 4: 4-(Cytidine 5'-diphospho)-2-C-methyl-D-erythritol => 2-Phospho-4-(cytidine 5'-diphospho)-2-C-methyl-D-erythritol. 4-(Cytidine 5'-diphospho)-2-C-methyl-D-erythritol + ATP <=> 2-Phospho-4-(cytidine 5'-diphospho)-2-C-methyl-D-erythritol + ADP (R05634, EC 2.7.1.148). Catalysed by 4-diphosphocytidyl-2-C-methyl-D-erythritol kinase: ispE (DM80_2132).
Step 5: 2-Phospho-4-(cytidine 5'-diphospho)-2-C-methyl-D-erythritol => 2-C-Methyl-D-erythritol 2,4-cyclodiphosphate. 2-Phospho-4-(cytidine 5'-diphospho)-2-C-methyl-D-erythritol <=> 2-C-Methyl-D-erythritol 2,4-cyclodiphosphate + CMP (R05637, EC 4.6.1.12). Catalysed by 2-C-methyl-D-erythritol 2,4-cyclodiphosphate synthase: ispF (DM80_3030).
Step 6: 2-C-Methyl-D-erythritol 2,4-cyclodiphosphate => 1-Hydroxy-2-methyl-2-butenyl 4-diphosphate. 2-C-Methyl-D-erythritol 2,4-cyclodiphosphate + 2 Reduced ferredoxin <=> 1-Hydroxy-2-methyl-2-butenyl 4-diphosphate + H2O + 2 Oxidized ferredoxin (R08689, EC 1.17.7.1). Catalysed by (E)-4-hydroxy-3-methylbut-2-enyl-diphosphate synthase: ispG (DM80_3215). Alternatively: 1-Hydroxy-2-methyl-2-butenyl 4-diphosphate + H2O + Oxidized flavodoxin <=> 2-C-Methyl-D-erythritol 2,4-cyclodiphosphate + Reduced flavodoxin (R10859, EC 1.17.7.3). Catalysed by (E)-4-hydroxy-3-methylbut-2-enyl-diphosphate synthase: ispG.
Step 7: 1-Hydroxy-2-methyl-2-butenyl 4-diphosphate => Isopentenyl diphosphate. 1-Hydroxy-2-methyl-2-butenyl 4-diphosphate + 2 Reduced ferredoxin + 2 H+ <=> Isopentenyl diphosphate + 2 Oxidized ferredoxin + H2O (R05884, EC 1.17.7.4). Catalysed by 4-hydroxy-3-methylbut-2-en-1-yl diphosphate reductase: ispH (DM80_2463), ispH (DM80_4633).
Step 8: Isopentenyl diphosphate <=> Dimethylallyl diphosphate (R01123, EC 5.3.3.2). Catalysed by isopentenyl-diphosphate Delta-isomerase: idi (DM80_6389).

## Reaction sequence 2 (genes listed for only part of it)
Step 1: Dimethylallyl diphosphate + Isopentenyl diphosphate => Geranyl diphosphate. Dimethylallyl diphosphate + Isopentenyl diphosphate <=> Diphosphate + Geranyl diphosphate (R01658, EC 2.5.1.1). Catalysed by farnesyl diphosphate synthase: DM80_4037.
Step 2: Geranyl diphosphate + Isopentenyl diphosphate => trans,trans-Farnesyl diphosphate. Geranyl diphosphate + Isopentenyl diphosphate <=> Diphosphate + trans,trans-Farnesyl diphosphate (R02003, EC 2.5.1.10). Catalysed by farnesyl diphosphate synthase: DM80_4037.
Step 3: trans,trans-Farnesyl diphosphate + Isopentenyl diphosphate => Geranylgeranyl diphosphate. Reaction R02061. No gene is listed for this step.

## Further reactions
- Acetyl-CoA <=> Acetoacetyl-CoA. 2 Acetyl-CoA <=> CoA + Acetoacetyl-CoA (R00238, EC 2.3.1.9). Catalysed by acetyl-CoA C-acetyltransferase: DM80_3237, DM80_2161, DM80_5561, DM80_5580, DM80_3122.
- trans-Anhydromevalonate 5-phosphate => Isopentenyl phosphate. trans-Anhydromevalonate 5-phosphate <=> Isopentenyl phosphate + CO2 (R12895, EC 4.1.1.126). Catalysed by flavin prenyltransferase: DM80_1170, DM80_4994.
- 1-Hydroxy-2-methyl-2-butenyl 4-diphosphate => Dimethylallyl diphosphate. Dimethylallyl diphosphate + 2 Oxidized ferredoxin + H2O <=> 1-Hydroxy-2-methyl-2-butenyl 4-diphosphate + 2 Reduced ferredoxin + 2 H+ (R08210, EC 1.17.7.4). Catalysed by 4-hydroxy-3-methylbut-2-en-1-yl diphosphate reductase: ispH.
- trans,trans-Farnesyl diphosphate => di-trans,poly-cis-Undecaprenyl diphosphate. trans,trans-Farnesyl diphosphate + 8 Isopentenyl diphosphate <=> di-trans,poly-cis-Undecaprenyl diphosphate + 8 Diphosphate (R06447, EC 2.5.1.31). Catalysed by undecaprenyl diphosphate synthase: uppS (DM80_2960).
- trans,trans-Farnesyl diphosphate => all-trans-Octaprenyl diphosphate. trans,trans-Farnesyl diphosphate + 5 Isopentenyl diphosphate <=> all-trans-Octaprenyl diphosphate + 5 Diphosphate (R09248, EC 2.5.1.90). Catalysed by octaprenyl-diphosphate synthase: DM80_1087.
- S-Farnesyl protein => Protein C-terminal S-farnesyl-L-cysteine. S-Farnesyl protein + H2O <=> Protein C-terminal S-farnesyl-L-cysteine + Peptide (R09845, EC 3.4.24.84). Catalysed by STE24 endopeptidase: DM80_565.

This pathway is Terpenoid backbone biosynthesis - Burkholderia multivorans DDS 15A-1.
KEGG pathway bmk00900
Class: Metabolism > Metabolism of terpenoids and polyketides

Terpenoids, also known as isoprenoids, are a large class of natural products consisting of isoprene (C5) units. There are two biosynthetic pathways, the mevalonate pathway and the non-mevalonate pathway or the MEP/DOXP pathway, for the terpenoid building blocks: isopentenyl diphosphate (IPP) and dimethylallyl diphosphate (DMAPP). The action of prenyltransferases then generates higher-order building blocks: geranyl diphosphate (GPP), farsenyl diphosphate (FPP), and geranylgeranyl diphosphate (GGPP), which are the precursors of monoterpenoids (C10), sesquiterpenoids (C15), and diterpenoids (C20), respectively. Condensation of these building blocks gives rise to the precursors of sterols (C30) and carotenoids (C40). The MEP/DOXP pathway is absent in higher animals and fungi, but in green plants the MEP/DOXP and mevalonate pathways co-exist in separate cellular compartments. The MEP/DOXP pathway, operating in the plastids, is responsible for the formation of essential oil monoterpenes and linalyl acetate, some sesquiterpenes, diterpenes, and carotenoids and phytol. The mevalonate pathway, operating in the cytosol, gives rise to triterpenes, sterols, and most sesquiterpenes.

## Modules complete in this genome
- C10-C20 isoprenoid biosynthesis, bacteria (M00364)
- C5 isoprenoid biosynthesis, non-mevalonate pathway (M00096)
